A KEGG organism pathway
Organism: Streptococcus agalactiae CNCTC 10/84 (Prokaryotes > Bacteria > Bacilli > Streptococcus) (part 1 of 2)
Derived from the reference map by orthology, which does not show that the pathway is active here.

Reaction sequence 1
1) GTP <=> 2,5-Diamino-6-(5-phospho-D-ribosylamino)pyrimidin-4(3H)-one. GTP + 4 H2O <=> Formate + 2,5-Diamino-6-(5-phospho-D-ribosylamino)pyrimidin-4(3H)-one + 2 Orthophosphate (R00425, EC 3.5.4.25). Catalysed by 3,4-dihydroxy 2-butanone 4-phosphate synthase / GTP cyclohydrolase II: ribA (W903_0834).
2) 2,5-Diamino-6-(5-phospho-D-ribosylamino)pyrimidin-4(3H)-one <=> 5-Amino-6-(5'-phosphoribosylamino)uracil. 2,5-Diamino-6-(5-phospho-D-ribosylamino)pyrimidin-4(3H)-one + H2O <=> 5-Amino-6-(5'-phosphoribosylamino)uracil + Ammonia (R03459, EC 3.5.4.26). Catalysed by diaminohydroxyphosphoribosylaminopyrimidine deaminase / 5-amino-6-(5-phosphoribosylamino)uracil reductase: ribD (W903_0832).
3) 5-Amino-6-(5'-phosphoribosylamino)uracil <=> 5-Amino-6-(5'-phospho-D-ribitylamino)uracil. 5-Amino-6-(5'-phospho-D-ribitylamino)uracil + NADP+ <=> 5-Amino-6-(5'-phosphoribosylamino)uracil + NADPH + H+ (R03458, EC 1.1.1.193). Catalysed by diaminohydroxyphosphoribosylaminopyrimidine deaminase / 5-amino-6-(5-phosphoribosylamino)uracil reductase: ribD.
4) 5-Amino-6-(5'-phospho-D-ribitylamino)uracil <=> 5-Amino-6-(1-D-ribitylamino)uracil. 5-Amino-6-(5'-phospho-D-ribitylamino)uracil + H2O <=> 5-Amino-6-(1-D-ribitylamino)uracil + Orthophosphate (R07280, EC 3.1.3.104). Catalysed by 5-amino-6-(5-phospho-D-ribitylamino)uracil phosphatase: W903_0420.
5) New starting compound: D-Ribulose 5-phosphate <=> L-3,4-Dihydroxybutan-2-one 4-phosphate. D-Ribulose 5-phosphate <=> L-3,4-Dihydroxybutan-2-one 4-phosphate + Formate (R07281, EC 4.1.99.12). Catalysed by 3,4-dihydroxy 2-butanone 4-phosphate synthase / GTP cyclohydrolase II: ribA.
6) 5-Amino-6-(1-D-ribitylamino)uracil + L-3,4-Dihydroxybutan-2-one 4-phosphate <=> 6,7-Dimethyl-8-(D-ribityl)lumazine. 5-Amino-6-(1-D-ribitylamino)uracil + L-3,4-Dihydroxybutan-2-one 4-phosphate <=> 6,7-Dimethyl-8-(D-ribityl)lumazine + 2 H2O + Orthophosphate (R04457, EC 2.5.1.78). Catalysed by 6,7-dimethyl-8-ribityllumazine synthase: ribH (W903_0835).
7) 6,7-Dimethyl-8-(D-ribityl)lumazine <=> Riboflavin. 2 6,7-Dimethyl-8-(D-ribityl)lumazine <=> Riboflavin + 5-Amino-6-(1-D-ribitylamino)uracil (R00066, EC 2.5.1.9). Catalysed by riboflavin synthase: ribE (W903_0833).
8) Riboflavin <=> FMN. ATP + Riboflavin <=> ADP + FMN (R00549, EC 2.7.1.26). Catalysed by riboflavin kinase / FMN adenylyltransferase: ribF (W903_1069).
9) FMN <=> FAD. ATP + FMN <=> Diphosphate + FAD (R00161, EC 2.7.7.2). Catalysed by riboflavin kinase / FMN adenylyltransferase: ribF.

Reaction sequence 2
1) L-Aspartate <=> 4-Phospho-L-aspartate. ATP + L-Aspartate <=> ADP + 4-Phospho-L-aspartate (R00480, EC 2.7.2.4). Catalysed by aspartate kinase: W903_0398.
2) 4-Phospho-L-aspartate <=> L-Aspartate 4-semialdehyde. L-Aspartate 4-semialdehyde + Orthophosphate + NADP+ <=> 4-Phospho-L-aspartate + NADPH + H+ (R02291, EC 1.2.1.11). Catalysed by aspartate-semialdehyde dehydrogenase: asd (W903_1140).
3) L-Aspartate 4-semialdehyde <=> L-Homoserine. L-Homoserine + NAD+ <=> L-Aspartate 4-semialdehyde + NADH + H+ (R01773, EC 1.1.1.3). Catalysed by homoserine dehydrogenase: W903_1204. Alternatively: L-Homoserine + NADP+ <=> L-Aspartate 4-semialdehyde + NADPH + H+ (R01775, EC 1.1.1.3). Catalysed by homoserine dehydrogenase: W903_1204.
4) L-Homoserine <=> O-Phospho-L-homoserine. ATP + L-Homoserine <=> ADP + O-Phospho-L-homoserine (R01771, EC 2.7.1.39). Catalysed by homoserine kinase: thrB (W903_1203).
5) O-Phospho-L-homoserine <=> L-Threonine. O-Phospho-L-homoserine + H2O <=> L-Threonine + Orthophosphate (R01466, EC 4.2.3.1). Catalysed by threonine synthase: thrC (W903_0091).

Reaction sequence 3
1) D-Glucose 1-phosphate <=> dTDP-glucose. dTTP + D-Glucose 1-phosphate <=> Diphosphate + dTDP-glucose (R02328, EC 2.7.7.24). Catalysed by glucose-1-phosphate thymidylyltransferase: rfbA (W903_1284).
2) dTDP-glucose <=> dTDP-4-oxo-6-deoxy-D-glucose. dTDP-glucose <=> dTDP-4-oxo-6-deoxy-D-glucose + H2O (R06513, EC 4.2.1.46). Catalysed by dTDP-glucose 4,6-dehydratase: rfbB (W903_1282).
3) dTDP-4-oxo-6-deoxy-D-glucose <=> dTDP-4-dehydro-beta-L-rhamnose (R06514, EC 5.1.3.13). Catalysed by dTDP-4-dehydrorhamnose 3,5-epimerase: W903_1283.
4) dTDP-4-dehydro-beta-L-rhamnose <=> dTDP-L-rhamnose. dTDP-L-rhamnose + NADP+ <=> dTDP-4-dehydro-beta-L-rhamnose + NADPH + H+ (R02777, EC 1.1.1.133). Catalysed by dTDP-4-dehydrorhamnose reductase: rfbD (W903_1440).

Reaction sequence 4
1) Dimethylallyl diphosphate + Isopentenyl diphosphate <=> Geranyl diphosphate. Dimethylallyl diphosphate + Isopentenyl diphosphate <=> Diphosphate + Geranyl diphosphate (R01658, EC 2.5.1.1). Catalysed by geranylgeranyl diphosphate synthase, type II: W903_0619.
2) Geranyl diphosphate + Isopentenyl diphosphate <=> trans,trans-Farnesyl diphosphate. Geranyl diphosphate + Isopentenyl diphosphate <=> Diphosphate + trans,trans-Farnesyl diphosphate (R02003, EC 2.5.1.10). Catalysed by geranylgeranyl diphosphate synthase, type II: W903_0619.
3) trans,trans-Farnesyl diphosphate + Isopentenyl diphosphate <=> Geranylgeranyl diphosphate. trans,trans-Farnesyl diphosphate + Isopentenyl diphosphate <=> Diphosphate + Geranylgeranyl diphosphate (R02061, EC 2.5.1.29). Catalysed by geranylgeranyl diphosphate synthase, type II: W903_0619.

Reaction sequence 5
1) L-Serine <=> O-Acetyl-L-serine. L-Serine + Acetyl-CoA <=> O-Acetyl-L-serine + CoA (R00586, EC 2.3.1.30). Catalysed by serine O-acetyltransferase: cysE (W903_0268).
2) O-Acetyl-L-serine + Hydrogen sulfide <=> L-Cysteine. O-Acetyl-L-serine + Hydrogen sulfide <=> L-Cysteine + Acetate (R00897, EC 2.5.1.47). Catalysed by cysteine synthase: cysK (W903_0388).

Reaction sequence 6 (genes listed for only part of it)
1) Phosphoenolpyruvate + D-Erythrose 4-phosphate <=> 2-Dehydro-3-deoxy-D-arabino-heptonate 7-phosphate. Phosphoenolpyruvate + D-Erythrose 4-phosphate + H2O <=> 2-Dehydro-3-deoxy-D-arabino-heptonate 7-phosphate + Orthophosphate (R01826, EC 2.5.1.54). Catalysed by 3-deoxy-7-phosphoheptulonate synthase: W903_1677.
2) 2-Dehydro-3-deoxy-D-arabino-heptonate 7-phosphate <=> 3-Dehydroquinate. 2-Dehydro-3-deoxy-D-arabino-heptonate 7-phosphate <=> 3-Dehydroquinate + Orthophosphate (R03083, EC 4.2.3.4). Catalysed by 3-dehydroquinate synthase: aroB (W903_1394).
3) 3-Dehydroquinate <=> 3-Dehydroshikimate. 3-Dehydroquinate <=> 3-Dehydroshikimate + H2O (R03084, EC 4.2.1.10). Catalysed by 3-dehydroquinate dehydratase I: aroD (W903_1395).
4) 3-Dehydroshikimate <=> Shikimate. Reaction R02413. No gene is listed for this step.
5) Shikimate <=> Shikimate 3-phosphate. ATP + Shikimate <=> ADP + Shikimate 3-phosphate (R02412, EC 2.7.1.71). Catalysed by shikimate kinase: W903_0743.
6) Shikimate 3-phosphate <=> 5-O-(1-Carboxyvinyl)-3-phosphoshikimate. Phosphoenolpyruvate + Shikimate 3-phosphate <=> Orthophosphate + 5-O-(1-Carboxyvinyl)-3-phosphoshikimate (R03460, EC 2.5.1.19). Catalysed by 3-phosphoshikimate 1-carboxyvinyltransferase: aroA (W903_0742).
7) 5-O-(1-Carboxyvinyl)-3-phosphoshikimate <=> Chorismate. 5-O-(1-Carboxyvinyl)-3-phosphoshikimate <=> Chorismate + Orthophosphate (R01714, EC 4.2.3.5). Catalysed by chorismate synthase: aroC (W903_1393).

Reaction sequence 7 (genes listed for only part of it)
1) Acetyl-CoA <=> Acetoacetyl-CoA. 2 Acetyl-CoA <=> CoA + Acetoacetyl-CoA (R00238, EC 2.3.1.9). Catalysed by acetyl-CoA C-acetyltransferase: W903_0589.
2) Acetoacetyl-CoA + Acetyl-CoA <=> (S)-3-Hydroxy-3-methylglutaryl-CoA. (S)-3-Hydroxy-3-methylglutaryl-CoA + CoA <=> Acetyl-CoA + H2O + Acetoacetyl-CoA (R01978, EC 2.3.3.10). Catalysed by hydroxymethylglutaryl-CoA synthase: W903_1329.
3) (S)-3-Hydroxy-3-methylglutaryl-CoA <=> (R)-Mevalonate. Reaction R02082. No gene is listed for this step.
4) (R)-Mevalonate <=> (R)-5-Phosphomevalonate. ATP + (R)-Mevalonate <=> ADP + (R)-5-Phosphomevalonate (R02245, EC 2.7.1.36). Catalysed by mevalonate kinase: mvk (W903_1339).
5) (R)-5-Phosphomevalonate <=> (R)-5-Diphosphomevalonate. ATP + (R)-5-Phosphomevalonate <=> ADP + (R)-5-Diphosphomevalonate (R03245, EC 2.7.4.2). Catalysed by phosphomevalonate kinase: W903_1337.
6) (R)-5-Diphosphomevalonate <=> Isopentenyl diphosphate. ATP + (R)-5-Diphosphomevalonate <=> ADP + Orthophosphate + Isopentenyl diphosphate + CO2 (R01121, EC 4.1.1.33). Catalysed by diphosphomevalonate decarboxylase: mvaD (W903_1338).
7) Isopentenyl diphosphate <=> Dimethylallyl diphosphate (R01123, EC 5.3.3.2). Catalysed by isopentenyl-diphosphate Delta-isomerase: fni (W903_1336).

Reaction sequence 8 (genes listed for only part of it)
1) Ammonia <=> L-Glutamine. ATP + L-Glutamate + Ammonia <=> ADP + Orthophosphate + L-Glutamine (R00253, EC 6.3.1.2). Catalysed by glutamine synthetase: glnA (W903_1753).
2) L-Glutamine <=> Carbamoyl phosphate. 2 ATP + L-Glutamine + HCO3- + H2O <=> 2 ADP + Orthophosphate + L-Glutamate + Carbamoyl phosphate (R00575, EC 6.3.5.5). Catalysed by carbamoyl-phosphate synthase large subunit: carB (W903_1131), W903_1378; carbamoyl-phosphate synthase small subunit: W903_1132, W903_1379.
3) Carbamoyl phosphate <=> L-Citrulline. Carbamoyl phosphate + L-Ornithine <=> Orthophosphate + L-Citrulline (R01398, EC 2.1.3.3). Catalysed by ornithine carbamoyltransferase: W903_2029, W903_2068.
4) L-Citrulline <=> N-(L-Arginino)succinate. ATP + L-Citrulline + L-Aspartate <=> AMP + Diphosphate + N-(L-Arginino)succinate (R01954, EC 6.3.4.5). Catalysed by argininosuccinate synthase: argG (W903_0183).
5) N-(L-Arginino)succinate <=> L-Arginine. N-(L-Arginino)succinate <=> Fumarate + L-Arginine (R01086, EC 4.3.2.1). Catalysed by argininosuccinate lyase: argH (W903_0184).
6) L-Arginine <=> CO2 + Ammonia. Reaction R13308. No gene is listed for this step.

Reaction sequence 9 (genes listed for only part of it)
1) D-Glucose 1-phosphate <=> ADP-glucose. ATP + D-Glucose 1-phosphate <=> Diphosphate + ADP-glucose (R00948, EC 2.7.7.27). Catalysed by glucose-1-phosphate adenylyltransferase: glgC (W903_0944), glgD (W903_0945).
2) ADP-glucose <=> Amylose. ADP-glucose + Amylose <=> ADP + Amylose (R02421, EC 2.4.1.21). Catalysed by starch synthase: glgA (W903_0946).
3) Amylose <=> Starch (R02110, EC 2.4.1.18). Catalysed by 1,4-alpha-glucan branching enzyme: glgB (W903_0943).
4) Starch <=> Maltodextrin. Reaction R11261. No gene is listed for this step.
5) Maltodextrin <=> 1-alpha-D-[(1->4)-alpha-D-Glucosyl](n-1)-alpha-D-glucopyranoside. Reaction R01824. No gene is listed for this step.
6) 1-alpha-D-[(1->4)-alpha-D-Glucosyl](n-1)-alpha-D-glucopyranoside <=> alpha,alpha-Trehalose. Reaction R11256. No gene is listed for this step.

Further reactions
* (S)-3-Hydroxy-3-methylglutaryl-CoA <=> (R)-Mevalonate. (R)-Mevalonate + CoA + 2 NAD+ <=> (S)-3-Hydroxy-3-methylglutaryl-CoA + 2 NADH + 2 H+ (R02081, EC 1.1.1.88). Catalysed by hydroxymethylglutaryl-CoA reductase: W903_1330.
* Pyruvate <=> (S)-2-Acetolactate. (S)-2-Acetolactate + CO2 <=> 2 Pyruvate (R00226, EC 2.2.1.6). Catalysed by acetolactate synthase I/II/III large subunit: alsS (W903_1275).
* 3-Methyl-2-oxobutanoic acid <=> L-Valine. L-Valine + 2-Oxoglutarate <=> 3-Methyl-2-oxobutanoic acid + L-Glutamate (R01214, EC 2.6.1.42). Catalysed by branched-chain amino acid aminotransferase: ilvE (W903_1235).
* 2-Oxobutanoate <=> (S)-2-Aceto-2-hydroxybutanoate. Pyruvate + 2-Oxobutanoate <=> (S)-2-Aceto-2-hydroxybutanoate + CO2 (R08648, EC 2.2.1.6). Catalysed by acetolactate synthase I/II/III large subunit: alsS.
* (S)-3-Methyl-2-oxopentanoic acid <=> L-Isoleucine. L-Isoleucine + 2-Oxoglutarate <=> (S)-3-Methyl-2-oxopentanoic acid + L-Glutamate (R02199, EC 2.6.1.42). Catalysed by branched-chain amino acid aminotransferase: ilvE.
* Glycine <=> L-Serine. 5,10-Methylenetetrahydrofolate + Glycine + H2O <=> Tetrahydrofolate + L-Serine (R00945, EC 2.1.2.1). Catalysed by glycine hydroxymethyltransferase: W903_1159.
* Glycine <=> Ammonia. Glycine + Tetrahydrofolate + NAD+ <=> 5,10-Methylenetetrahydrofolate + Ammonia + CO2 + NADH + H+ (R01221, EC 1.4.1.27). Catalysed by dihydrolipoyl dehydrogenase: lpdA (W903_0972).
* 1,4-Dihydroxy-2-naphthoate + all-trans-Polyprenyl diphosphate <=> Demethylmenaquinol. all-trans-Polyprenyl diphosphate + 1,4-Dihydroxy-2-naphthoate <=> Demethylmenaquinol + Diphosphate + CO2 (R10757, EC 2.5.1.74). Catalysed by 1,4-dihydroxy-2-naphthoate polyprenyltransferase: W903_1733.
* D-Fructose 6-phosphate <=> D-Mannose 6-phosphate. D-Mannose 6-phosphate <=> D-Fructose 6-phosphate (R00772, EC 5.3.1.8). Catalysed by mannose-6-phosphate isomerase: manA (W903_1679).
* 2-C-Methyl-D-erythritol 4-phosphate <=> 4-(Cytidine 5'-diphospho)-2-C-methyl-D-erythritol. 2-C-Methyl-D-erythritol 4-phosphate + CTP <=> 4-(Cytidine 5'-diphospho)-2-C-methyl-D-erythritol + Diphosphate (R05633, EC 2.7.7.60). Catalysed by 2-C-methyl-D-erythritol 4-phosphate cytidylyltransferase: W903_1433.
* 4-(Cytidine 5'-diphospho)-2-C-methyl-D-erythritol <=> 2-Phospho-4-(cytidine 5'-diphospho)-2-C-methyl-D-erythritol. 4-(Cytidine 5'-diphospho)-2-C-methyl-D-erythritol + ATP <=> 2-Phospho-4-(cytidine 5'-diphospho)-2-C-methyl-D-erythritol + ADP (R05634, EC 2.7.1.148). Catalysed by 4-diphosphocytidyl-2-C-methyl-D-erythritol kinase: ispE (W903_0216).
* Anthraniloyl-CoA <=> 2-Methylquinolin-4-ol. Anthraniloyl-CoA + 2 Malonyl-CoA <=> 2-Methylquinolin-4-ol + 3 CO2 + 3 CoA (R12049, EC 2.3.1.-). Catalysed by acyl carrier protein: W903_0056, W903_0403, W903_0757.
* L-Methionine <=> S-Adenosyl-L-methionine. Orthophosphate + Diphosphate + S-Adenosyl-L-methionine <=> ATP + L-Methionine + H2O (R00177, EC 2.5.1.6). Catalysed by S-adenosylmethionine synthetase: metK (W903_0922).
* Chorismate <=> Anthranilate. Chorismate + Ammonia <=> Anthranilate + Pyruvate + H2O (R00985, EC 4.1.3.27). Catalysed by anthranilate synthase component II: W903_0585.
* Chorismate <=> Anthranilate. Chorismate + L-Glutamine <=> Anthranilate + Pyruvate + L-Glutamate (R00986, EC 4.1.3.27). Catalysed by anthranilate synthase component II: W903_0585.
* 2-Dehydropantoate <=> (R)-Pantoate. (R)-Pantoate + NADP+ <=> 2-Dehydropantoate + NADPH + H+ (R02472, EC 1.1.1.169). Catalysed by 2-dehydropantoate 2-reductase: W903_1365.
* Chorismate <=> Prephenate (R01715, EC 5.4.99.5). Catalysed by chorismate mutase: W903_0716.
* trans,trans-Farnesyl diphosphate <=> di-trans,poly-cis-Undecaprenyl diphosphate. trans,trans-Farnesyl diphosphate + 8 Isopentenyl diphosphate <=> di-trans,poly-cis-Undecaprenyl diphosphate + 8 Diphosphate (R06447, EC 2.5.1.31). Catalysed by undecaprenyl diphosphate synthase: uppS (W903_1852).
* Acyl-carrier protein + Malonyl-CoA <=> Malonyl-[acyl-carrier protein]. Malonyl-CoA + Acyl-carrier protein <=> CoA + Malonyl-[acyl-carrier protein] (R01626, EC 2.3.1.39). Catalysed by [acyl-carrier-protein] S-malonyltransferase: fabD (W903_0405).
* Acetyl-CoA <=> Malonyl-CoA. ATP + Acetyl-CoA + HCO3- <=> ADP + Orthophosphate + Malonyl-CoA (R00742, EC 6.4.1.2). Catalysed by acetyl-CoA carboxylase, biotin carboxylase subunit: accC (W903_0410); acetyl-CoA carboxylase carboxyl transferase subunit alpha: accA (W903_0412); acetyl-CoA carboxylase carboxyl transferase subunit beta: accD (W903_0411); acetyl-CoA carboxylase biotin carboxyl carrier protein: accB (W903_0408).
* Malonyl-CoA <=> Dodecanoyl-[acyl-carrier protein]. Malonyl-CoA + Acetyl-CoA <=> Dodecanoyl-[acyl-carrier protein] (R11671). Catalysed by 3-oxoacyl-[acyl-carrier protein] reductase: fabG (W903_0406), W903_1548; [acyl-carrier-protein] S-malonyltransferase: fabD.
* Phosphoenolpyruvate + Glycerone <=> Pyruvate + Glycerone phosphate (R01012, EC 2.7.1.121). Catalysed by phosphoenolpyruvate---glycerone phosphotransferase subunit DhaK: dhaK (W903_1641).
* Pyruvate <=> Phosphoenolpyruvate. ATP + Pyruvate <=> ADP + Phosphoenolpyruvate (R00200, EC 2.7.1.40). Catalysed by pyruvate kinase: pyk (W903_1009).
* Pyruvate <=> Acetyl-CoA. Pyruvate + CoA + NAD+ <=> Acetyl-CoA + CO2 + NADH + H+ (R00209, EC 1.2.1.104). Catalysed by pyruvate dehydrogenase E1 component subunit alpha: W903_0969; pyruvate dehydrogenase E1 component subunit beta: W903_0970; dihydrolipoyl dehydrogenase: lpdA; pyruvate dehydrogenase E2 component (dihydrolipoyllysine-residue acetyltransferase): W903_0971.
* Dimethylallyl diphosphate <=> tRNA containing 6-isopentenyladenosine. Dimethylallyl diphosphate + tRNA adenine <=> Diphosphate + tRNA containing 6-isopentenyladenosine (R01122, EC 2.5.1.75). Catalysed by tRNA dimethylallyltransferase: miaA (W903_1296).
* (S)-2-Acetolactate <=> (R)-Acetoin. (S)-2-Acetolactate <=> (R)-Acetoin + CO2 (R02948, EC 4.1.1.5). Catalysed by acetolactate decarboxylase: budA (W903_1274).
* Diacetyl <=> (S)-Acetoin. Diacetyl + NADH + H+ <=> (S)-Acetoin + NAD+ (R09078, EC 1.1.1.304). Catalysed by meso-butanediol dehydrogenase / (S,S)-butanediol dehydrogenase / diacetyl reductase: W903_0700.
* L-Valine <=> 3-Methyl-2-oxobutanoic acid. L-Valine + Pyruvate <=> 3-Methyl-2-oxobutanoic acid + L-Alanine (R01215, EC 2.6.1.66). Catalysed by alanine-synthesizing transaminase: W903_1667.
* 2-Oxoglutarate <=> Succinyl-CoA. 2-Oxoglutarate + CoA + NAD+ <=> Succinyl-CoA + CO2 + NADH + H+ (R08549, EC 1.2.1.105). Catalysed by dihydrolipoyl dehydrogenase: lpdA.
* L-Glutamate <=> L-Glutamyl 5-phosphate. ATP + L-Glutamate <=> ADP + L-Glutamyl 5-phosphate (R00239, EC 2.7.2.11). Catalysed by glutamate 5-kinase: proB (W903_0339).
* 3-Phospho-D-glycerate <=> 3-Phospho-D-glyceroyl phosphate. ATP + 3-Phospho-D-glycerate <=> ADP + 3-Phospho-D-glyceroyl phosphate (R01512, EC 2.7.2.3). Catalysed by phosphoglycerate kinase: W903_1756.
* 3-Phospho-D-glycerate <=> 3-Phosphonooxypyruvate. 3-Phospho-D-glycerate + NAD+ <=> 3-Phosphonooxypyruvate + NADH + H+ (R01513, EC 1.1.1.95). Catalysed by D-3-phosphoglycerate dehydrogenase / 2-oxoglutarate reductase: W903_1566.
* L-Serine <=> Pyruvate. L-Serine <=> Pyruvate + Ammonia (R00220, EC 4.3.1.17). Catalysed by L-serine dehydratase: sdaAB (W903_2048), sdaAA (W903_2049).
* L-Serine <=> O-Phospho-L-serine. O-Phospho-L-serine + H2O <=> L-Serine + Orthophosphate (R00582, EC 3.1.3.3). Catalysed by phosphoserine phosphatase: serB (W903_0737).
* O-Phospho-L-serine <=> 3-Phosphonooxypyruvate. O-Phospho-L-serine + 2-Oxoglutarate <=> 3-Phosphonooxypyruvate + L-Glutamate (R04173, EC 2.6.1.52). Catalysed by phosphoserine aminotransferase: serC (W903_1568).
* L-Cystathionine <=> L-Homocysteine. L-Cystathionine + H2O <=> L-Homocysteine + Ammonia + Pyruvate (R01286, EC 4.4.1.13). Catalysed by cysteine-S-conjugate beta-lyase: W903_1583.

Name of this pathway: Biosynthesis of secondary metabolites - Streptococcus agalactiae CNCTC 10/84
KEGG pathway sagn01110
Class: Pathway map
